# Biosynthesis of secondary metabolites - Fermentimonas caenicola (part 2 of 2)
KEGG pathway pbt01110
Organism: Fermentimonas caenicola (Prokaryotes > Bacteria > Bacteroidota > Fermentimonas)
Genes are placed on KEGG's reference pathway by orthology. The organism may not use every step.
Only part of this genome's gene assignments is listed here.

## Further reactions
  Indoleglycerol phosphate <=> Indole. Indoleglycerol phosphate <=> Indole + D-Glyceraldehyde 3-phosphate (R02340, EC 4.2.1.20). Catalysed by tryptophan synthase alpha chain: trpA; tryptophan synthase beta chain: trpB; tryptophan synthase beta chain: trpB2.
  L-Methionine <=> S-Adenosyl-L-methionine. Orthophosphate + Diphosphate + S-Adenosyl-L-methionine <=> ATP + L-Methionine + H2O (R00177, EC 2.5.1.6). Catalysed by S-adenosylmethionine synthetase: metK (ING2E5B_0167).
  2-Dehydro-3-deoxy-D-arabino-heptonate 7-phosphate <=> 3-Dehydroquinate. 2-Dehydro-3-deoxy-D-arabino-heptonate 7-phosphate <=> 3-Dehydroquinate + Orthophosphate (R03083, EC 4.2.3.4). Catalysed by 3-dehydroquinate synthase: aroB (ING2E5B_1740).
  Shikimate 3-phosphate <=> 5-O-(1-Carboxyvinyl)-3-phosphoshikimate. Phosphoenolpyruvate + Shikimate 3-phosphate <=> Orthophosphate + 5-O-(1-Carboxyvinyl)-3-phosphoshikimate (R03460, EC 2.5.1.19). Catalysed by 3-phosphoshikimate 1-carboxyvinyltransferase: aroA (ING2E5B_2126).
  5-O-(1-Carboxyvinyl)-3-phosphoshikimate <=> Chorismate. 5-O-(1-Carboxyvinyl)-3-phosphoshikimate <=> Chorismate + Orthophosphate (R01714, EC 4.2.3.5). Catalysed by chorismate synthase: aroC (ING2E5B_1279).
  Amylose <=> Starch (R02110, EC 2.4.1.18). Catalysed by 1,4-alpha-glucan branching enzyme: gbeA (ING2E5B_0932).
  Chorismate <=> Prephenate (R01715, EC 5.4.99.5). Catalysed by chorismate mutase: ING2E5B_2056.
  Phenylpyruvate <=> L-Phenylalanine. L-Phenylalanine + 2-Oxoglutarate <=> Phenylpyruvate + L-Glutamate (R00694, EC 2.6.1.1, 2.6.1.9). Catalysed by aspartate aminotransferase: ING2E5B_1167, aatA (ING2E5B_1995); histidinol-phosphate aminotransferase: hisC.
  O-Acetyl-L-serine + Hydrogen sulfide <=> L-Cysteine. O-Acetyl-L-serine + Hydrogen sulfide <=> L-Cysteine + Acetate (R00897, EC 2.5.1.47). Catalysed by cysteine synthase: cysK1 (ING2E5B_0928), cysK3 (ING2E5B_1823).
  trans,trans-Farnesyl diphosphate <=> di-trans,poly-cis-Undecaprenyl diphosphate. trans,trans-Farnesyl diphosphate + 8 Isopentenyl diphosphate <=> di-trans,poly-cis-Undecaprenyl diphosphate + 8 Diphosphate (R06447, EC 2.5.1.31). Catalysed by undecaprenyl diphosphate synthase: uppS (ING2E5B_2035).
  trans,trans-Farnesyl diphosphate <=> all-trans-Octaprenyl diphosphate. trans,trans-Farnesyl diphosphate + 5 Isopentenyl diphosphate <=> all-trans-Octaprenyl diphosphate + 5 Diphosphate (R09248, EC 2.5.1.90). Catalysed by octaprenyl-diphosphate synthase: ING2E5B_2244.
  Acyl-carrier protein + Malonyl-CoA <=> Malonyl-[acyl-carrier protein]. Malonyl-CoA + Acyl-carrier protein <=> CoA + Malonyl-[acyl-carrier protein] (R01626, EC 2.3.1.39). Catalysed by [acyl-carrier-protein] S-malonyltransferase: fabD (ING2E5B_1297).
  Acetyl-CoA <=> Malonyl-CoA. ATP + Acetyl-CoA + HCO3- <=> ADP + Orthophosphate + Malonyl-CoA (R00742, EC 6.4.1.2). Catalysed by acetyl-CoA carboxylase, biotin carboxylase subunit: pycA (ING2E5B_1172).
  Acetate <=> Acetyl-CoA. ATP + Acetate + CoA <=> AMP + Diphosphate + Acetyl-CoA (R00235, EC 6.2.1.1). Catalysed by acetyl-CoA synthetase: Acsm4 (ING2E5B_1296), acsA1 (ING2E5B_2177), acsA3 (ING2E5B_2372).
  Malonyl-CoA <=> Dodecanoyl-[acyl-carrier protein]. Malonyl-CoA + Acetyl-CoA <=> Dodecanoyl-[acyl-carrier protein] (R11671). Catalysed by [acyl-carrier-protein] S-malonyltransferase: fabD.
  L-Aspartate <=> Oxaloacetate. L-Aspartate + 2-Oxoglutarate <=> Oxaloacetate + L-Glutamate (R00355, EC 2.6.1.1). Catalysed by aspartate aminotransferase: ING2E5B_1167, aatA.
  Oxaloacetate <=> Phosphoenolpyruvate. ATP + Oxaloacetate <=> ADP + Phosphoenolpyruvate + CO2 (R00341, EC 4.1.1.49). Catalysed by phosphoenolpyruvate carboxykinase (ATP): pckA (ING2E5B_2093).
  Pyruvate <=> Phosphoenolpyruvate. ATP + Pyruvate <=> ADP + Phosphoenolpyruvate (R00200, EC 2.7.1.40). Catalysed by pyruvate kinase: pyk (ING2E5B_0260).
  Pyruvate <=> Acetyl-CoA. Pyruvate + CoA + NAD+ <=> Acetyl-CoA + CO2 + NADH + H+ (R00209, EC 1.2.1.104). Catalysed by pyruvate dehydrogenase E1 component subunit alpha: pdhA (ING2E5B_1459), acoA (ING2E5B_1730); pyruvate dehydrogenase E1 component subunit beta: pdhB1 (ING2E5B_1458), pdhB3 (ING2E5B_1729); pyruvate dehydrogenase E2 component (dihydrolipoyllysine-residue acetyltransferase): ING2E5B_1457, acoC (ING2E5B_1728).
  Pyruvate <=> Acetyl-CoA. 2 Reduced ferredoxin + Acetyl-CoA + CO2 + 2 H+ <=> 2 Oxidized ferredoxin + Pyruvate + CoA (R01196, EC 1.2.7.1, 1.2.7.11). Catalysed by 2-oxoglutarate/2-oxoacid ferredoxin oxidoreductase subunit alpha: vorB (ING2E5B_0401), korA (ING2E5B_1556); pyruvate-ferredoxin/flavodoxin oxidoreductase: nifJ (ING2E5B_0258).
  L-Tyrosine <=> 3-(4-Hydroxyphenyl)pyruvate. L-Tyrosine + 2-Oxoglutarate <=> 3-(4-Hydroxyphenyl)pyruvate + L-Glutamate (R00734, EC 2.6.1.1, 2.6.1.9). Catalysed by aspartate aminotransferase: ING2E5B_1167, aatA; histidinol-phosphate aminotransferase: hisC.
  Dimethylallyl diphosphate <=> tRNA containing 6-isopentenyladenosine. Dimethylallyl diphosphate + tRNA adenine <=> Diphosphate + tRNA containing 6-isopentenyladenosine (R01122, EC 2.5.1.75). Catalysed by tRNA dimethylallyltransferase: miaA1-1 (ING2E5B_0305), miaA1-2 (ING2E5B_1206).
  Dimethylallyl diphosphate <=> 1-Hydroxy-2-methyl-2-butenyl 4-diphosphate. Dimethylallyl diphosphate + 2 Oxidized ferredoxin + H2O <=> 1-Hydroxy-2-methyl-2-butenyl 4-diphosphate + 2 Reduced ferredoxin + 2 H+ (R08210, EC 1.17.7.4). Catalysed by 4-hydroxy-3-methylbut-2-en-1-yl diphosphate reductase: ispH.
  Menaquinone <=> Menaquinol. Menaquinone + H+ + NADH <=> Menaquinol + NAD+ (R02964, EC 1.6.5.2). Catalysed by NAD(P)H dehydrogenase (quinone): qorB (ING2E5B_2290).
  Phylloquinol <=> Phylloquinone. Phylloquinone + NADH + H+ <=> Phylloquinol + NAD+ (R03816, EC 1.6.5.2). Catalysed by NAD(P)H dehydrogenase (quinone): qorB.
  2-Oxoglutarate <=> Succinyl-CoA. 2 Reduced ferredoxin + Succinyl-CoA + CO2 + 2 H+ <=> 2 Oxidized ferredoxin + 2-Oxoglutarate + CoA (R01197, EC 1.2.7.11, 1.2.7.3). Catalysed by 2-oxoglutarate/2-oxoacid ferredoxin oxidoreductase subunit alpha: vorB, korA.
  2-Oxoglutarate <=> Succinyl-CoA. 2-Oxoglutarate + CoA + NAD+ <=> Succinyl-CoA + CO2 + NADH + H+ (R08549, EC 1.2.1.105). Catalysed by 2-oxoglutarate dehydrogenase E1 component: odhA (ING2E5B_2414).
  L-Glutamate <=> 2-Oxoglutarate. 2 L-Glutamate + NADP+ <=> L-Glutamine + 2-Oxoglutarate + NADPH + H+ (R00114, EC 1.4.1.13). Catalysed by glutamate synthase (NADPH) large chain: gltB (ING2E5B_1877); glutamate synthase (NADPH) small chain: sudA (ING2E5B_1083), gltD (ING2E5B_1878).
  N-Acetyl-L-glutamate <=> N-Acetyl-L-glutamate 5-phosphate. ATP + N-Acetyl-L-glutamate <=> ADP + N-Acetyl-L-glutamate 5-phosphate (R02649, EC 2.7.2.8). Catalysed by acetylglutamate kinase: argB (ING2E5B_0149).
  Heme <=> 5-Oxo-delta-bilirubin. Heme + 5 Reduced acceptor + 4 Oxygen <=> 5-Oxo-delta-bilirubin + Fe2+ + Formaldehyde + 5 Acceptor + 4 H2O (R10468, EC 1.14.99.48). Catalysed by heme oxygenase (staphylobilin-producing): ING2E5B_1869.
  3-Phospho-D-glycerate <=> 3-Phospho-D-glyceroyl phosphate. ATP + 3-Phospho-D-glycerate <=> ADP + 3-Phospho-D-glyceroyl phosphate (R01512, EC 2.7.2.3). Catalysed by phosphoglycerate kinase: pgk (ING2E5B_0252).
  L-Serine <=> O-Phospho-L-serine. O-Phospho-L-serine + H2O <=> L-Serine + Orthophosphate (R00582, EC 3.1.3.3). Catalysed by phosphoserine phosphatase: ING2E5B_0384.
  O-Phospho-L-serine <=> 3-Phosphonooxypyruvate. O-Phospho-L-serine + 2-Oxoglutarate <=> 3-Phosphonooxypyruvate + L-Glutamate (R04173, EC 2.6.1.52). Catalysed by phosphoserine aminotransferase: serC (ING2E5B_0317).
  L-Cystathionine <=> L-Homocysteine. L-Cystathionine + H2O <=> L-Homocysteine + Ammonia + Pyruvate (R01286, EC 4.4.1.13). Catalysed by cysteine-S-conjugate beta-lyase: patB (ING2E5B_1281).
  L-Homocysteine <=> L-Methionine. 5-Methyltetrahydrofolate + L-Homocysteine <=> Tetrahydrofolate + L-Methionine (R00946, EC 2.1.1.13). Catalysed by 5-methyltetrahydrofolate--homocysteine methyltransferase: metH (ING2E5B_0113).
  2-(2'-Methylthio)ethylmalic acid <=> 3-(2'-Methylthio)ethylmalic acid (R08620, EC 4.2.1.170). Catalysed by 3-isopropylmalate/(R)-2-methylmalate dehydratase large subunit: leuC.
  2-Oxo-5-methylthiopentanoic acid <=> Homomethionine. 2-Oxo-5-methylthiopentanoic acid + L-Amino acid <=> Homomethionine + 2-Oxo acid (R08622, EC 2.6.1.-). Catalysed by branched-chain amino acid aminotransferase: ilvE.
  2-Phospho-D-glycerate <=> Phosphoenolpyruvate. 2-Phospho-D-glycerate <=> Phosphoenolpyruvate + H2O (R00658, EC 4.2.1.11). Catalysed by enolase 1/2/3: eno (ING2E5B_1767).
  2-Phospho-D-glycerate <=> 3-Phospho-D-glycerate (R01518, EC 5.4.2.11, 5.4.2.12). Catalysed by 2,3-bisphosphoglycerate-dependent phosphoglycerate mutase: gpmA (ING2E5B_2074); 2,3-bisphosphoglycerate-independent phosphoglycerate mutase: apgM (ING2E5B_2218).
  Ammonia <=> L-Glutamine. L-Glutamine + H2O <=> L-Glutamate + Ammonia (R00256, EC 6.3.5.5). Catalysed by carbamoyl-phosphate synthase small subunit: CPA1.
  1,2-Diacyl-sn-glycerol <=> Phosphatidate. ATP + 1,2-Diacyl-sn-glycerol <=> ADP + Phosphatidate (R02240, EC 2.7.1.107). Catalysed by diacylglycerol kinase (ATP): ING2E5B_0835.
  ADP <=> ATP. ATP + NDP <=> ADP + Nucleoside triphosphate (R00331, EC 2.7.4.6). Catalysed by nucleoside-diphosphate kinase: ndk (ING2E5B_0743).
  L-Ornithine <=> L-Glutamate 5-semialdehyde. L-Ornithine + 2-Oxoglutarate <=> L-Glutamate 5-semialdehyde + L-Glutamate (R00667, EC 2.6.1.13). Catalysed by ornithine--oxo-acid transaminase: OAT (ING2E5B_2159).
  L-Glutamate 5-semialdehyde <=> L-Glutamyl 5-phosphate. L-Glutamate 5-semialdehyde + Orthophosphate + NADP+ <=> L-Glutamyl 5-phosphate + NADPH + H+ (R03313, EC 1.2.1.41). Catalysed by glutamate-5-semialdehyde dehydrogenase: proA (ING2E5B_0770).
  N-Acetyl-L-glutamate 5-semialdehyde <=> N-Acetyl-L-glutamate 5-phosphate. N-Acetyl-L-glutamate 5-semialdehyde + Orthophosphate + NADP+ <=> N-Acetyl-L-glutamate 5-phosphate + NADPH + H+ (R03443, EC 1.2.1.38). Catalysed by N-acetyl-gamma-glutamyl-phosphate reductase: argC (ING2E5B_0152).
  sn-Glycerol 3-phosphate <=> Glycerone phosphate. sn-Glycerol 3-phosphate + NAD+ <=> Glycerone phosphate + NADH + H+ (R00842, EC 1.1.1.94). Catalysed by glycerol-3-phosphate dehydrogenase (NAD(P)+): ING2E5B_2389.
  sn-Glycerol 3-phosphate <=> Glycerone phosphate. sn-Glycerol 3-phosphate + NADP+ <=> Glycerone phosphate + NADPH + H+ (R00844, EC 1.1.1.94). Catalysed by glycerol-3-phosphate dehydrogenase (NAD(P)+): ING2E5B_2389.
  D-Ribulose 5-phosphate <=> D-Xylulose 5-phosphate (R01529, EC 5.1.3.1). Catalysed by ribulose-phosphate 3-epimerase: rpe (ING2E5B_2450).
  2-Polyprenyl-6-methoxy-1,4-benzoquinone <=> 2-Polyprenyl-3-methyl-6-methoxy-1,4-benzoquinone. 2-Polyprenyl-6-methoxy-1,4-benzoquinone + S-Adenosyl-L-methionine <=> 2-Polyprenyl-3-methyl-6-methoxy-1,4-benzoquinone + S-Adenosyl-L-homocysteine (R08774). Catalysed by demethylmenaquinone methyltransferase / 2-methoxy-6-polyprenyl-1,4-benzoquinol methylase: ubiE.
  D-Fructose 6-phosphate <=> D-Fructose 1,6-bisphosphate. ATP + D-Fructose 6-phosphate <=> ADP + D-Fructose 1,6-bisphosphate (R00756, EC 2.7.1.11). Catalysed by 6-phosphofructokinase 1: pfkA2 (ING2E5B_1564); ATP-dependent phosphofructokinase / diphosphate-dependent phosphofructokinase: pfkA3 (ING2E5B_2100).
  D-Fructose 1,6-bisphosphate <=> Glycerone phosphate + D-Glyceraldehyde 3-phosphate (R01068, EC 4.1.2.13). Catalysed by fructose-bisphosphate aldolase, class II: fba (ING2E5B_1064).
  D-Glyceraldehyde 3-phosphate <=> Glycerone phosphate (R01015, EC 5.3.1.1). Catalysed by triosephosphate isomerase (TIM): tpiA (ING2E5B_0747).
  D-Ribose 5-phosphate <=> 5-Phospho-alpha-D-ribose 1-diphosphate. ATP + D-Ribose 5-phosphate <=> AMP + 5-Phospho-alpha-D-ribose 1-diphosphate (R01049, EC 2.7.6.1). Catalysed by ribose-phosphate pyrophosphokinase: prs (ING2E5B_1007).
  D-Ribose 5-phosphate <=> D-Ribulose 5-phosphate (R01056, EC 5.3.1.6). Catalysed by ribose 5-phosphate isomerase B: ING2E5B_1370.
  D-Fructose 6-phosphate <=> D-Fructose 1,6-bisphosphate. Diphosphate + D-Fructose 6-phosphate <=> Orthophosphate + D-Fructose 1,6-bisphosphate (R00764, EC 2.7.1.90). Catalysed by diphosphate-dependent phosphofructokinase: PFP-BETA2 (ING2E5B_2413); ATP-dependent phosphofructokinase / diphosphate-dependent phosphofructokinase: pfkA3.
  L-2-Aminoadipate <=> 2-Oxoadipate. L-2-Aminoadipate + 2-Oxoglutarate <=> 2-Oxoadipate + L-Glutamate (R01939, EC 2.6.1.39). Catalysed by 2-aminoadipate transaminase: ING2E5B_1665.
  Indole <=> L-Tryptophan. L-Serine + Indole <=> L-Tryptophan + H2O (R00674, EC 4.2.1.20). Catalysed by tryptophan synthase alpha chain: trpA; tryptophan synthase beta chain: trpB; tryptophan synthase beta chain: trpB2.
  meso-2,6-Diaminoheptanedioate <=> L-2-Amino-6-oxoheptanedioate. meso-2,6-Diaminoheptanedioate + NADP+ + H2O <=> L-2-Amino-6-oxoheptanedioate + Ammonia + NADPH + H+ (R02755, EC 1.4.1.16). Catalysed by diaminopimelate dehydrogenase: ddh (ING2E5B_1540).
  L-Arginine <=> Agmatine. L-Arginine <=> Agmatine + CO2 (R00566, EC 4.1.1.19). Catalysed by arginine decarboxylase: speA (ING2E5B_0776).
  Propanoyl-CoA <=> (S)-Methylmalonyl-CoA. ATP + Propanoyl-CoA + HCO3- <=> ADP + Orthophosphate + (S)-Methylmalonyl-CoA (R01859, EC 6.4.1.3). Catalysed by propionyl-CoA carboxylase beta subunit: yqjD (ING2E5B_1174).
  Isocitrate <=> Oxalosuccinate. Isocitrate + NADP+ <=> Oxalosuccinate + NADPH + H+ (R01899, EC 1.1.1.42). Catalysed by isocitrate dehydrogenase: icd1 (ING2E5B_1671), icd3 (ING2E5B_1673).
  Oxalosuccinate <=> 2-Oxoglutarate. Oxalosuccinate <=> 2-Oxoglutarate + CO2 (R00268, EC 1.1.1.42). Catalysed by isocitrate dehydrogenase: icd1, icd3.
  (S)-Malate <=> Fumarate. (S)-Malate <=> Fumarate + H2O (R01082, EC 4.2.1.2). Catalysed by fumarate hydratase, class I: fumA (ING2E5B_2340); fumarate hydratase, class II: fumC (ING2E5B_2339).
  alpha-D-Glucose 6-phosphate <=> beta-D-Glucose 6-phosphate (R02739, EC 5.3.1.9). Catalysed by glucose-6-phosphate isomerase: pgi (ING2E5B_2388).
  beta-D-Glucose 6-phosphate <=> D-Glucono-1,5-lactone 6-phosphate. beta-D-Glucose 6-phosphate + NADP+ <=> D-Glucono-1,5-lactone 6-phosphate + NADPH + H+ (R02736, EC 1.1.1.363, 1.1.1.49). Catalysed by glucose-6-phosphate 1-dehydrogenase: zwf (ING2E5B_0136).
  D-Glucono-1,5-lactone 6-phosphate <=> 6-Phospho-D-gluconate. D-Glucono-1,5-lactone 6-phosphate + H2O <=> 6-Phospho-D-gluconate (R02035, EC 3.1.1.31). Catalysed by 6-phosphogluconolactonase: ING2E5B_1245.
  6-Phospho-D-gluconate <=> D-Ribulose 5-phosphate. 6-Phospho-D-gluconate + NADP+ <=> D-Ribulose 5-phosphate + CO2 + NADPH + H+ (R01528, EC 1.1.1.44). Catalysed by 6-phosphogluconate dehydrogenase: PGD (ING2E5B_2328).
  6-Phospho-D-gluconate <=> D-Ribulose 5-phosphate. 6-Phospho-D-gluconate + NAD+ <=> D-Ribulose 5-phosphate + CO2 + NADH + H+ (R10221, EC 1.1.1.343). Catalysed by 6-phosphogluconate dehydrogenase: PGD.
  beta-D-Glucose 6-phosphate <=> D-Glucono-1,5-lactone 6-phosphate. beta-D-Glucose 6-phosphate + NAD+ <=> D-Glucono-1,5-lactone 6-phosphate + NADH + H+ (R10907, EC 1.1.1.363). Catalysed by glucose-6-phosphate 1-dehydrogenase: zwf.
  alpha-D-Glucose 6-phosphate <=> beta-D-Fructose 6-phosphate (R02740, EC 5.3.1.9). Catalysed by glucose-6-phosphate isomerase: pgi.
  alpha-D-Glucose 6-phosphate <=> D-Fructose 6-phosphate (R13199, EC 5.3.1.9). Catalysed by glucose-6-phosphate isomerase: pgi.
  D-Glucose 6-phosphate <=> D-Glucose. ATP + D-Glucose <=> ADP + D-Glucose 6-phosphate (R00299, EC 2.7.1.2). Catalysed by glucokinase: ING2E5B_0547, ING2E5B_1462.
  D-Glucose 6-phosphate <=> D-Fructose 6-phosphate (R00771, EC 5.3.1.9). Catalysed by glucose-6-phosphate isomerase: pgi.
  1D-myo-Inositol 3-phosphate <=> myo-Inositol. 1D-myo-Inositol 3-phosphate + H2O <=> myo-Inositol + Orthophosphate (R01187, EC 3.1.3.25). Catalysed by myo-inositol-1(or 4)-monophosphatase: ING2E5B_1293.
  myo-Inositol <=> 2,4,6/3,5-Pentahydroxycyclohexanone. myo-Inositol + NAD+ <=> 2,4,6/3,5-Pentahydroxycyclohexanone + NADH + H+ (R01183, EC 1.1.1.18). Catalysed by myo-inositol 2-dehydrogenase / D-chiro-inositol 1-dehydrogenase: ING2E5B_1431, ING2E5B_1441.
  Starch <=> D-Glucose 1-phosphate. Starch + Orthophosphate <=> Amylose + D-Glucose 1-phosphate (R02111, EC 2.4.1.1). Catalysed by glycogen phosphorylase: ING2E5B_1826; 4-alpha-glucanotransferase: ING2E5B_1065.
  L-Homoserine <=> O-Succinyl-L-homoserine. Succinyl-CoA + L-Homoserine <=> CoA + O-Succinyl-L-homoserine (R01777, EC 2.3.1.46). Catalysed by homoserine O-succinyltransferase/O-acetyltransferase: metA (ING2E5B_1243).
  Succinate <=> Succinyl-CoA. ATP + Succinate + CoA <=> ADP + Orthophosphate + Succinyl-CoA (R00405, EC 6.2.1.5). Catalysed by succinyl-CoA synthetase alpha subunit: sucD (ING2E5B_0374); succinyl-CoA synthetase beta subunit: sucC (ING2E5B_0375).
  Succinate <=> Fumarate. Quinone + Succinate <=> Hydroquinone + Fumarate (R02164, EC 1.3.5.1). Catalysed by succinate dehydrogenase flavoprotein subunit: sdhA (ING2E5B_0057); succinate dehydrogenase iron-sulfur subunit: frdB (ING2E5B_0056); succinate dehydrogenase cytochrome b subunit: sdhC (ING2E5B_0058).
  IMP <=> 1-(5'-Phosphoribosyl)-5-formamido-4-imidazolecarboxamide. IMP + H2O <=> 1-(5'-Phosphoribosyl)-5-formamido-4-imidazolecarboxamide (R01127, EC 3.5.4.10). Catalysed by phosphoribosylaminoimidazolecarboxamide formyltransferase / IMP cyclohydrolase: purH (ING2E5B_1327).
  IMP <=> Xanthosine 5'-phosphate. IMP + NAD+ + H2O <=> Xanthosine 5'-phosphate + NADH + H+ (R01130, EC 1.1.1.205). Catalysed by IMP dehydrogenase: guaB (ING2E5B_2353).
  Xanthosine 5'-phosphate <=> Xanthosine. Xanthosine 5'-phosphate + H2O <=> Xanthosine + Orthophosphate (R02719, EC 3.1.3.5). Catalysed by 5'/3'-nucleotidase: surE (ING2E5B_2102).
  Xanthosine <=> Xanthine. Xanthosine + Orthophosphate <=> Xanthine + alpha-D-Ribose 1-phosphate (R02297, EC 2.4.2.1). Catalysed by purine-nucleoside phosphorylase: punA (ING2E5B_0104).
  L-Asparagine <=> L-Aspartate. ATP + L-Aspartate + Ammonia <=> AMP + Diphosphate + L-Asparagine (R00483, EC 6.3.1.1). Catalysed by aspartate--ammonia ligase: asnA (ING2E5B_1032).
  L-Asparagine <=> L-Aspartate. L-Asparagine + H2O <=> L-Aspartate + Ammonia (R00485, EC 3.5.1.1). Catalysed by L-asparaginase: ansA (ING2E5B_0254).
  N-Acetylornithine <=> L-Ornithine. N-Acetylornithine + H2O <=> Acetate + L-Ornithine (R00669, EC 3.5.1.16). Catalysed by acetylornithine deacetylase: argE (ING2E5B_0148).
  L-Leucine <=> 4-Methyl-2-oxopentanoate. L-Leucine + 2-Oxoglutarate <=> 4-Methyl-2-oxopentanoate + L-Glutamate (R01090, EC 2.6.1.42). Catalysed by branched-chain amino acid aminotransferase: ilvE.
  alpha-D-Glucose <=> beta-D-Glucose (R01602, EC 5.1.3.3). Catalysed by aldose 1-epimerase: ING2E5B_1379.
  beta-D-Glucose <=> beta-D-Glucose 6-phosphate. ATP + beta-D-Glucose <=> ADP + beta-D-Glucose 6-phosphate (R01600, EC 2.7.1.2). Catalysed by glucokinase: ING2E5B_0547, ING2E5B_1462.
  alpha-D-Glucose <=> alpha-D-Glucose 6-phosphate. ATP + alpha-D-Glucose <=> ADP + alpha-D-Glucose 6-phosphate (R01786, EC 2.7.1.2). Catalysed by glucokinase: ING2E5B_0547, ING2E5B_1462.
  N-Acetylornithine <=> N-Acetyl-L-glutamate 5-semialdehyde. N-Acetylornithine + 2-Oxoglutarate <=> N-Acetyl-L-glutamate 5-semialdehyde + L-Glutamate (R02283, EC 2.6.1.11). Catalysed by acetylornithine/N-succinyldiaminopimelate aminotransferase: argD (ING2E5B_0151).
  5-Phosphoribosylamine <=> 5'-Phosphoribosylglycinamide. ATP + 5-Phosphoribosylamine + Glycine <=> ADP + Orthophosphate + 5'-Phosphoribosylglycinamide (R04144, EC 6.3.4.13). Catalysed by phosphoribosylamine---glycine ligase: purD (ING2E5B_2106).
  5'-Phosphoribosylglycinamide <=> 5'-Phosphoribosyl-N-formylglycinamide. 10-Formyltetrahydrofolate + 5'-Phosphoribosylglycinamide <=> Tetrahydrofolate + 5'-Phosphoribosyl-N-formylglycinamide (R04325, EC 2.1.2.2). Catalysed by phosphoribosylglycinamide formyltransferase 1: ING2E5B_2096.
  2-(Formamido)-N1-(5'-phosphoribosyl)acetamidine <=> Aminoimidazole ribotide. ATP + 2-(Formamido)-N1-(5'-phosphoribosyl)acetamidine <=> ADP + Orthophosphate + Aminoimidazole ribotide (R04208, EC 6.3.3.1). Catalysed by phosphoribosylformylglycinamidine cyclo-ligase: ING2E5B_1015.
  5-Carboxyamino-1-(5-phospho-D-ribosyl)imidazole <=> 1-(5-Phospho-D-ribosyl)-5-amino-4-imidazolecarboxylate (R07405, EC 5.4.99.18). Catalysed by 5-(carboxyamino)imidazole ribonucleotide mutase: ING2E5B_1212.
  1-(5-Phospho-D-ribosyl)-5-amino-4-imidazolecarboxylate <=> 1-(5'-Phosphoribosyl)-5-amino-4-(N-succinocarboxamide)-imidazole. ATP + 1-(5-Phospho-D-ribosyl)-5-amino-4-imidazolecarboxylate + L-Aspartate <=> ADP + Orthophosphate + 1-(5'-Phosphoribosyl)-5-amino-4-(N-succinocarboxamide)-imidazole (R04591, EC 6.3.2.6). Catalysed by phosphoribosylaminoimidazole-succinocarboxamide synthase: purC (ING2E5B_1947).
  1-(5'-Phosphoribosyl)-5-amino-4-(N-succinocarboxamide)-imidazole <=> 1-(5'-Phosphoribosyl)-5-amino-4-imidazolecarboxamide. 1-(5'-Phosphoribosyl)-5-amino-4-(N-succinocarboxamide)-imidazole <=> Fumarate + 1-(5'-Phosphoribosyl)-5-amino-4-imidazolecarboxamide (R04559, EC 4.3.2.2). Catalysed by adenylosuccinate lyase: purB (ING2E5B_0989).
  1-(5'-Phosphoribosyl)-5-amino-4-imidazolecarboxamide <=> 1-(5'-Phosphoribosyl)-5-formamido-4-imidazolecarboxamide. 10-Formyltetrahydrofolate + 1-(5'-Phosphoribosyl)-5-amino-4-imidazolecarboxamide <=> Tetrahydrofolate + 1-(5'-Phosphoribosyl)-5-formamido-4-imidazolecarboxamide (R04560, EC 2.1.2.3). Catalysed by phosphoribosylaminoimidazolecarboxamide formyltransferase / IMP cyclohydrolase: purH.
  2-Octaprenyl-6-methoxy-1,4-benzoquinone <=> 2-Octaprenyl-3-methyl-6-methoxy-1,4-benzoquinone. 2-Octaprenyl-6-methoxy-1,4-benzoquinone + S-Adenosyl-L-methionine <=> 2-Octaprenyl-3-methyl-6-methoxy-1,4-benzoquinone + S-Adenosyl-L-homocysteine (R04990). Catalysed by demethylmenaquinone methyltransferase / 2-methoxy-6-polyprenyl-1,4-benzoquinol methylase: ubiE.
  D-Fructose <=> D-Fructose 6-phosphate. ATP + D-Fructose <=> ADP + D-Fructose 6-phosphate (R00760, EC 2.7.1.4). Catalysed by fructokinase: ING2E5B_0617, ING2E5B_0903.
  Sucrose <=> D-Fructose. Sucrose + H2O <=> D-Fructose + D-Glucose (R00801, EC 3.2.1.26). Catalysed by beta-fructofuranosidase: ING2E5B_0613.

## Other genes on the map
  ppdK (ING2E5B_1990): pyruvate, orthophosphate dikinase [K01006; EC 2.7.9.1]
  CPA (ING2E5B_1683): N-carbamoylputrescine amidase [K12251; EC 3.5.1.53]

## Modules complete in this genome
  Lysine biosynthesis, DAP aminotransferase pathway, aspartate => lysine (M00527)
  Valine/isoleucine biosynthesis, pyruvate => valine / 2-oxobutanoate => isoleucine (M00019)
  Cysteine biosynthesis, serine => cysteine (M00021)
  Tryptophan biosynthesis, chorismate => tryptophan (M00023)
  Histidine biosynthesis, PRPP => histidine (M00026)
  Leucine biosynthesis, 2-oxoisovalerate => 2-oxoisocaproate (M00432)
  dTDP-L-Rha biosynthesis, Glc-1P => dTDP-L-Rha (M00793)
